LF_bin_17_pep (JianfengLiu1/Biohydrogen_GEMs_iMeta): Alanine and Aspartate Metabolism
Organism: an organism or community that the file does not name
7 reactions and 7 genes.
The model file names no subsystems; reactions are grouped by the subsystem or pathway that their identifiers have in BiGG, VMH, KEGG or MetaCyc, so a group may be only a fragment of its pathway.

- L-Alanine ⇌ D-Alanine in the cytosol. Alanine racemase (EC 5.1.1.1), encoded by LF_bin_17_GM000897 or LF_bin_17_GM001035.
- 2-Oxoglutarate + L-Alanine ⇌ L-Glutamate + Pyruvate in the cytosol. L-alanine transaminase (EC 2.6.1.2), encoded by LF_bin_17_GM001664.
- 2-Oxoglutarate + L-Aspartate ⇌ L-Glutamate + Oxaloacetate in the cytosol. Aspartate transaminase (EC 2.6.1.1), encoded by LF_bin_17_GM000877.
- L-Alanine + Oxaloacetate ⇌ L-Aspartate + Pyruvate in the cytosol. E L-alanine-alpha-keto acid aminotransferase (EC 2.6.1.12), encoded by LF_bin_17_GM001575.
- L-Aspartate + ATP + L-Glutamine + H2O → AMP + L-Asparagine + L-Glutamate + H+ + Diphosphate in the cytosol. Asparagine synthase (glutamine-hydrolysing) (EC 6.3.5.4), encoded by LF_bin_17_GM001541.
- L-Asparagine + H2O → L-Aspartate + Ammonium in the cytosol. L-asparaginase (EC 3.5.1.1, 3.5.1.38, 3.5.5.4), encoded by LF_bin_17_GM001541.
- L-Aspartate → Fumarate + Ammonium in the cytosol. L-aspartase (EC 4.3.1.1), encoded by LF_bin_17_GM000226.

Genes: LF_bin_17_GM000897, LF_bin_17_GM001035, LF_bin_17_GM001664, LF_bin_17_GM001541, LF_bin_17_GM000226, LF_bin_17_GM000877, LF_bin_17_GM001575